bigg_universe (cdanielmachado/carveme): Valine, leucine and isoleucine degradation
Organism: an organism or community that the file does not name
40 reactions.
The model file names no subsystems; reactions are grouped by the subsystem or pathway that their identifiers have in BiGG, VMH, KEGG or MetaCyc, so a group may be only a fragment of its pathway.

1. ACCDH
   Butanoyl-CoA + FAD ⇌ 3-Methylbut-2-enoyl-CoA + FADH2  (cytosol)

2. HVE
   3-Hydroxyisovaleryl-CoA ⇌ 3-Methylbut-2-enoyl-CoA + H2O  (cytosol)

3. Methylcrotonoyl-CoA carboxylase (MCCC), EC 6.4.1.4
   3-Methylbut-2-enoyl-CoA + ATP + Bicarbonate ⇌ 3-Methylglutaconyl-CoA + ADP + H+ + Phosphate  (cytosol)

4. MCTC_1
   3-Methylbut-2-enoyl-CoA + ATP + Bicarbonate ⇌ 3-Methylglutaconyl-CoA + ADP + Phosphate  (cytosol)

5. Methylglutaconyl-CoA hydratase (MGCH), EC 4.2.1.18
   3-Methylglutaconyl-CoA + H2O ⇌ Hydroxymethylglutaryl CoA  (cytosol)

6. Hydroxymethylglutaryl-coa synthase (MHGS), EC 2.3.3.10
   Acetoacetyl-CoA + Acetyl-CoA + H2O ⇌ CoA + Hydroxymethylglutaryl CoA  (cytosol)

7. Enoyl-coa hydratase, 3-Hydroxyisovaleryl-CoA forming (ECH_3hivcoa), EC 4.2.1.17
   3-Methylbut-2-enoyl-CoA + H2O ⇌ 3-Hydroxyisovaleryl-CoA  (mitochondria)

8. HACDH
   H+ + (S)-Methylmalonate semialdehyde + NADH ⇌ S-3-hydroxyisobutyrate + NAD+  (cytosol)

9. HIBUTD
   S-3-hydroxyisobutyrate + NAD+ ⇌ H+ + Malonate semialdehyde + NADH  (cytosol)

10. 3-hydroxyisobutyryl-coa hydrolase, mitochondrial (HIBH), EC 3.1.2.4
   (S)-3-Hydroxyisobutyryl-CoA + H2O ⇌ (S)-3-Hydroxyisobutyrate + CoA + H+  (mitochondria)

11. 3-Hydroxy-2-methylpropanoate:NAD+ oxidoreductase (HMNO), EC 1.1.1.31, 1.1.1.35
   (S)-3-Hydroxyisobutyrate + NAD+ ⇌ H+ + (S)-Methylmalonate semialdehyde + NADH  (mitochondria)

12. Aldehyde dehydrogenase (NAD+) (ALDH), EC 1.2.1.3
   H2O + (S)-Methylmalonate semialdehyde + NAD+ ⇌ 2 H+ + Methylmalonate + NADH  (mitochondria)

13. Methylmalonate-semialdehyde dehydrogenase (acylating) (MMSDH), EC 1.2.1.27
   CoA + (S)-Methylmalonate semialdehyde + NAD+ ⇌ CO2 + NADH + Propanoyl-CoA  (mitochondria)

14. 3-hydroxyisobutyryl-CoA hydrolase (HIBHrm)
   H2O + S 3 Hydroxyisobutyryl CoA C25H38N7O18P3S ⇌ 3-Hydroxy-2-methylpropanoate + CoA + 2 H+  (mitochondria)

15. Hydroxymethylglutaryl-coa lyase (HMGL_1), EC 4.1.3.4
   Hydroxymethylglutaryl CoA ⇌ Acetoacetate + Acetyl-CoA + H+  (mitochondria)

16. MADH
   (S)-Methylmalonate semialdehyde + NAD+ ⇌ CO2 + Methylmalonate + NADH  (cytosol)

17. Methylcrotonoyl-coa carboxylase (MCTC), EC 6.4.1.4
   3-Methylbut-2-enoyl-CoA + ATP + Bicarbonate ⇌ 3-Methylglutaconyl-CoA + ADP + Phosphate  (mitochondria)

18. 3-methyl-2-oxobutanoate dehydrogenase (2-methylpropanoyl-transferring). (ODHmi)
   4-Methyl-2-oxopentanoate + H+ + Lipoamide ⇌ S 3 Methylbutanoyl dihydrolipoamide C13H25NO2S2 + CO2  (mitochondria)

19. S-(3-Methylbutanoyl)-dihydrolipoamide (3MBTm)
   S 3 Methylbutanoyl dihydrolipoamide C13H25NO2S2 + CoA ⇌ Dihydrolipoamide + Isovaleryl-CoA  (mitochondria)

20. Dihydrolipoyllysine-residue (2-methylpropanoyl)transferase, 2-Methylbutanoyl-CoA forming (DHRT_2mbcoa), EC 2.3.1.168
   S-(2-Methylbutanoyl)-dihydrolipoamide + CoA ⇌ 2-Methylbutanoyl-CoA + Dihydrolipoamide  (mitochondria)

21. Dihydrolipoyllysine-residue (2-methylpropanoyl)transferase, Isovaleryl-CoA forming (DHRT_ivcoa), EC 2.3.1.168
   S-(3-Methylbutanoyl)-dihydrolipoamide + CoA ⇌ Dihydrolipoamide + Isovaleryl-CoA  (mitochondria)

22. 3-methylbutanoyl-CoA:enzyme N6-(dihydrolipoyl)lysine S-(3-methylbutanoyl)transferase Valine, leucine and isoleucine degradation EC:2.3.1.168 (r0656)
   S-(3-Methylbutanoyl)-dihydrolipoamide + CoA ⇌ Dihydrolipoamide + Isovaleryl-CoA  (mitochondria)

23. 2-oxoisovalerate dehydrogenase (acylating; 4-methyl-2-oxopentaoate) (OIVD1r), EC 1.2.1.25
   4-Methyl-2-oxopentanoate + CoA + NAD+ ⇌ CO2 + Isovaleryl-CoA + NADH  (cytosol)

24. 2-oxoisovalerate dehydrogenase (acylating; 3-methyl-2-oxobutanoate) (OIVD2), EC 1.2.1.25
   3-Methyl-2-oxobutanoate + CoA + NAD+ ⇌ CO2 + Isobutyryl-CoA + NADH  (cytosol)

25. R02661 (FADE233)
   FAD + Isobutyryl-CoA ⇌ 2-Methylprop-2-enoyl-CoA + FADH2  (cytosol)

26. 3-hydroxyacyl-CoA dehydratase (3-hydroxyisobutyryl-CoA) (mitochondria) (ECOAH12), EC 4.2.1.17
   2-Methylprop-2-enoyl-CoA + H2O ⇌ (S)-3-Hydroxyisobutyryl-CoA  (cytosol)

27. 2-oxoisovalerate dehydrogenase (acylating; 3-methyl-2-oxopentanoate) (OIVD3), EC 1.2.1.25
   (S)-3-Methyl-2-oxopentanoate + CoA + NAD+ ⇌ 2-Methylbutanoyl-CoA + CO2 + NADH  (cytosol)

28. 2-oxoisovalerate dehydrogenase (acylating; 3-methyl-2-oxopentanoate) (ACOADH1), EC 1.3.99.3
   2-Methylbutanoyl-CoA + FAD ⇌ Trans-2-Methylbut-2-enoyl-CoA + FADH2  (cytosol)

29. 2 Methylprop 2 enoyl CoA  2 Methylbut 2 enoyl CoA (ECOAH9ir), EC 4.2.1.17
   Trans-2-Methylbut-2-enoyl-CoA + H2O ⇌ (S)-3-Hydroxy-2-methylbutyryl-CoA  (cytosol)

30. 3 hydroxyacyl CoA dehydrogenase  2 Methylacetoacetyl CoA (HACD9), EC 1.1.1.178, 1.1.1.35
   (S)-3-Hydroxy-2-methylbutyryl-CoA + NAD+ ⇌ 2-Methyl-3-acetoacetyl-CoA + H+ + NADH  (cytosol)

31. 2-Methylacetyl-CoA thiolase (MACCOAT), EC 2.3.1.16, 2.3.1.9
   2-Methyl-3-acetoacetyl-CoA + CoA ⇌ Acetyl-CoA + Propanoyl-CoA  (cytosol)

32. OOAP
   L-Alanine + (S)-Methylmalonate semialdehyde ⇌ L-3-Aminoisobutanoate + Pyruvate  (cytosol)

33. (S)-Methylmalonate semialdehyde:NAD+ oxidoreductase Valine, leucine and isoleucine degradation EC:1.2.1.3 (r0642)
   2-Methyl-3-oxopropanoate + H2O + NAD+ ⇌ Methylmalonate + 2 H+ + NADH  (cytosol)

34. (S)-Methylmalonate semialdehyde:oxygen oxidoreductase Valine, leucine and isoleucine degradation EC:1.2.3.1 (r0644)
   2-Methyl-3-oxopropanoate + H2O + O2 ⇌ Methylmalonate + Hydrogen peroxide + H+  (cytosol)

35. 3-methyl-2-oxobutanoate dehydrogenase (MOD), EC 1.2.4.4
   3-Methyl-2-oxobutanoate + H+ + Thiamine diphosphate ⇌ 2-Methyl-1-hydroxypropyl-ThPP + CO2  (mitochondria)

36. 3-methyl-2-oxobutanoate dehydrogenase, 2-Methyl-1-hydroxypropyl-ThPP transforming (MOD_2mhop)
   2-Methyl-1-hydroxypropyl-ThPP + Lipoamide ⇌ S-(2-Methylpropanoyl)-dihydrolipoamide + Thiamine diphosphate  (mitochondria)

37. 3-methyl-2-oxobutanoate dehydrogenase, 2-Methyl-1-hydroxybutyl-ThPP transforming (MOD_2mbdhl)
   2-Methyl-1-hydroxybutyl-ThPP + Lipoamide ⇌ S-(2-Methylbutanoyl)-dihydrolipoamide + Thiamine diphosphate  (mitochondria)

38. 3-methyl-2-oxobutanoate dehydrogenase, 3-Methyl-1-hydroxybutyl-ThPP transforming (MOD_3mhtpp), EC 1.2.4.4
   3-Methyl-1-hydroxybutyl-ThPP + Lipoamide ⇌ S-(3-Methylbutanoyl)-dihydrolipoamide + Thiamine diphosphate  (mitochondria)

39. 3-methyl-2-oxobutanoate dehydrogenase, 3-Methyl-2-oxopentanoate transforming (MOD_3mop), EC 1.2.4.4
   (S)-3-Methyl-2-oxopentanoate + H+ + Thiamine diphosphate ⇌ 2-Methyl-1-hydroxybutyl-ThPP + CO2  (mitochondria)

40. 3-methyl-2-oxobutanoate dehydrogenase, 4-Methyl-2-oxopentanoate transforming (MOD_4mop), EC 1.2.4.4
   4-Methyl-2-oxopentanoate + H+ + Thiamine diphosphate ⇌ 3-Methyl-1-hydroxybutyl-ThPP + CO2  (mitochondria)